Nicotinate and nicotinamide metabolism in Ruminococcus champanellensis 18P13 = JCM 17042
Subsystem of 213810.4 (emmamglass/ProbioticsAndWomensHealth), a genome-scale metabolic model of Ruminococcus champanellensis 18P13 = JCM 17042. It holds 17 reactions and 19 genes.
The model file names no subsystems; reactions are grouped by the subsystem or pathway that their identifiers have in BiGG, VMH, KEGG or MetaCyc, so a group may be only a fragment of its pathway.
Gene identifiers with a prefix, such as rch:RUM_19070, appear to be sequence matches in KEGG and can belong to other species.

reaction | equation | compartment | EC | gene rule | PMID
Rxnbwi-19.X | ATP + NAD ⇌ NADP + ADP + H+ | cytosol | 2.7.1.23 | rch:RUM_19070 | -
2,6-dihydroxypseudooxynicotinehydrolase | 2,6-Dihydroxypseudooxynicotine + H2O ⇌ 4-Methylaminobutyrate + 2,6-Dihydroxypyridine + H+ | cytosol | 3.7.1.-, 3.7.1.19 | rop:ROP_27470 | -
NAD diphosphatase | H2O + NAD → AMP + 2 H+ + Nicotinamide ribonucleotide | cytosol | 3.6.1.22, 3.6.1.9 | amu:Amuc_0571 | -
Nicotinamide ribonucleotide phosphohydrolase | Nicotinamide ribonucleotide + H2O ⇌ Phosphate + N-Ribosylnicotinamide | cytosol | 3.1.3.5 | gpa:GPA_27650 or rch:RUM_20660 | -
N-Ribosylnicotinamide:orthophosphate ribosyltransferase | N-Ribosylnicotinamide + Phosphate ⇌ Nicotinamide + H+ + Ribose 1-phosphate | cytosol | 2.4.2.1 | rch:RUM_23680 | -
Nicotinamidase | H2O + Nicotinamide ⇌ NH3 + Niacin | cytosol | 3.5.1.19, 3.5.1.4 | cso:CLS_28930 | -
Nicotinate D-ribonucleoside:orthophosphate ribosyltransferase | Nicotinate D-ribonucleoside + Phosphate ⇌ Niacin + H+ + Ribose 1-phosphate | cytosol | 2.4.2.1 | rch:RUM_23680 | -
Nicotinate Phosphoribosyltransferase | PPi + Nicotinate ribonucleotide ⇌ PRPP + Niacin | cytosol | 2.4.2.11 | rch:RUM_16800 or aaxa:NCTC10138_01451 | -
ATP:N-ribosylnicotinamide 5'-phosphotransferase | ATP + N-Ribosylnicotinamide ⇌ ADP + H+ + Nicotinamide ribonucleotide | cytosol | 2.7.1.22 | smf:Smon_0517 | -
Nicotinamide-D-ribonucleotide amidohydrolase | H2O + Nicotinamide ribonucleotide ⇌ NH3 + Nicotinate ribonucleotide | cytosol | 3.5.1.42 | rch:RUM_23910 | -
Nicotinate D-ribonucleotide phosphohydrolase | Nicotinate ribonucleotide + H2O → Phosphate + Nicotinate D-ribonucleoside | cytosol | 3.1.3.5 | gpa:GPA_27650 or rch:RUM_20660 | -
Atp:Nicotinamide-Nucleotide Adenylyltransferase, Nucleus | ATP + Nicotinate ribonucleotide → PPi + Deamido-NAD | cytosol | 2.7.7.1, 2.7.7.18 | ccel:CCDG5_0474 or smf:Smon_0517 or rch:RUM_12990 or gdj:Gdia_1083 | -
Nad(+) Synthase (Glutamine-Hydrolysing) | Deamido-NAD + H2O + ATP + L-Glutamine → NAD + PPi + AMP + L-Glutamate + 2 H+ | cytosol | 6.3.5.1 | pxv:FXF36_09835 | -
Deamino-NAD+ nucleotidohydrolase | H2O + Deamido-NAD ⇌ AMP + 2 H+ + Nicotinate ribonucleotide | cytosol | 3.6.1.22, 3.6.1.9 | amu:Amuc_0571 | -
Atp:Nicotinamide-Nucleotide Adenylyltransferase, Nucleus | ATP + Nicotinamide ribonucleotide ⇌ NAD + PPi | cytosol | 2.7.7.1, 2.7.7.18 | ccel:CCDG5_0474 or smf:Smon_0517 or rch:RUM_12990 or gdj:Gdia_1083 | -
L-Aspartate Oxidase | O2 + L-Aspartate → H2O2 + Iminoaspartate | cytosol | 1.4.3.16 | sazo:D1868_01285 or rch:RUM_07160 | -
Quinolinate Synthase | Iminoaspartate + Glycerone-phosphate → Quinolinate + 2 H2O + Phosphate + H+ | cytosol | 2.5.1.72 | ruj:E5Z56_03795 or rch:RUM_19400 | -

Genes: rch:RUM_23680, pxv:FXF36_09835, ruj:E5Z56_03795, rch:RUM_19400, gpa:GPA_27650, rch:RUM_20660, rch:RUM_19070, rop:ROP_27470, rch:RUM_16800, aaxa:NCTC10138_01451, cso:CLS_28930, rch:RUM_23910, ccel:CCDG5_0474, smf:Smon_0517, rch:RUM_12990, gdj:Gdia_1083, amu:Amuc_0571, sazo:D1868_01285, rch:RUM_07160